Organism: Homo sapiens

## Associated metabolites
PC(22:1(13Z)/22:6(4Z,7Z,11E,13Z,15E,19Z)-2OH(10S,17)); PC(22:1(13Z)/22:6(4Z,8Z,10Z,13Z,16Z,19Z)-OH(7)); PC(22:1(13Z)/22:6(5Z,7Z,10Z,13Z,16Z,19Z)-OH(4)); PC(22:1(13Z)/22:6(5Z,8E,10Z,13Z,15E,19Z)-2OH(7S, 17S)); PC(22:1(13Z)/5-iso PGF2VI); PC(22:1(13Z)/6 keto-PGF1alpha); PC(22:1(13Z)/LTE4); PC(22:1(13Z)/PGD1); PC(22:1(13Z)/PGD2); PC(22:1(13Z)/PGE1); PC(22:1(13Z)/PGE2); PC(22:1(13Z)/PGF1alpha); PC(22:1(13Z)/PGF2alpha); PC(22:1(13Z)/PGJ2); PC(22:1(13Z)/TXB2); PC(22:2(13Z,16Z)/18:1(12Z)-2OH(9,10)); PC(22:2(13Z,16Z)/18:1(12Z)-O(9S,10R)); PC(22:2(13Z,16Z)/18:1(9Z)-O(12,13)); PC(22:2(13Z,16Z)/18:2(10E,12Z)+=O(9)); PC(22:2(13Z,16Z)/18:2(9Z,11E)+=O(13)); PC(22:2(13Z,16Z)/18:3(10,12,15)-OH(9)); PC(22:2(13Z,16Z)/18:3(9,11,15)-OH(13)); PC(22:2(13Z,16Z)/20:3(5Z,11Z,14Z)-O(8,9)); PC(22:2(13Z,16Z)/20:3(5Z,8Z,11Z)-O(14R,15S)); PC(22:2(13Z,16Z)/20:3(5Z,8Z,14Z)-O(11S,12R)); PC(22:2(13Z,16Z)/20:3(6,8,11)-OH(5)); PC(22:2(13Z,16Z)/20:3(8Z,11Z,14Z)-2OH(5,6)); PC(22:2(13Z,16Z)/20:3(8Z,11Z,14Z)-O(5,6)); PC(22:2(13Z,16Z)/20:4(5E,8Z,12Z,14Z)-OH(11R)); PC(22:2(13Z,16Z)/20:4(5Z,7E,11Z,14Z)-OH(9)); PC(22:2(13Z,16Z)/20:4(5Z,8Z,10E,14Z)-OH(12S)); PC(22:2(13Z,16Z)/20:4(5Z,8Z,11Z,13E)+=O(15)); PC(22:2(13Z,16Z)/20:4(5Z,8Z,11Z,13E)-OH(15S)); PC(22:2(13Z,16Z)/20:4(5Z,8Z,11Z,14Z)-OH(16R)); PC(22:2(13Z,16Z)/20:4(5Z,8Z,11Z,14Z)-OH(17)); PC(22:2(13Z,16Z)/20:4(5Z,8Z,11Z,14Z)-OH(18R)); PC(22:2(13Z,16Z)/20:4(5Z,8Z,11Z,14Z)-OH(19S)); PC(22:2(13Z,16Z)/20:4(5Z,8Z,11Z,14Z)-OH(20)); PC(22:2(13Z,16Z)/20:4(6E,8Z,11Z,13E)-2OH(5S,15S)); PC(22:2(13Z,16Z)/20:4(6E,8Z,11Z,14Z)+=O(5)); PC(22:2(13Z,16Z)/20:4(6E,8Z,11Z,14Z)-OH(5S)); PC(22:2(13Z,16Z)/20:4(6Z,8E,10E,14Z)-2OH(5S,12R)); PC(22:2(13Z,16Z)/20:4(7E,9E,11Z,13E)-3OH(5S,6R,15S)); PC(22:2(13Z,16Z)/20:4(8Z,11Z,14Z,17Z)-2OH(5S,6R)); PC(22:2(13Z,16Z)/20:5(5Z,8Z,10E,14Z,17Z)-OH(12)); PC(22:2(13Z,16Z)/20:5(5Z,8Z,11Z,14Z,16E)-OH(18)); PC(22:2(13Z,16Z)/20:5(5Z,8Z,11Z,14Z,16E)-OH(18R)); PC(22:2(13Z,16Z)/20:5(6E,8Z,11Z,14Z,17Z)-OH(5)); PC(22:2(13Z,16Z)/20:5(7Z,9Z,11E,13E,17Z)-3OH(5,6,15)); PC(22:2(13Z,16Z)/22:5(4Z,7Z,10Z,13Z,19Z)-O(16,17)); PC(22:2(13Z,16Z)/22:6(4Z,7Z,10Z,12E,16Z,19Z)-OH(14)); PC(22:2(13Z,16Z)/22:6(4Z,7Z,10Z,13E,15E,19Z)-OH(17)); PC(22:2(13Z,16Z)/22:6(4Z,7Z,11E,13Z,15E,19Z)-2OH(10S,17)); PC(22:2(13Z,16Z)/22:6(4Z,8Z,10Z,13Z,16Z,19Z)-OH(7)); PC(22:2(13Z,16Z)/22:6(5Z,7Z,10Z,13Z,16Z,19Z)-OH(4)); PC(22:2(13Z,16Z)/22:6(5Z,8E,10Z,13Z,15E,19Z)-2OH(7S, 17S)); PC(22:2(13Z,16Z)/5-iso PGF2VI); PC(22:2(13Z,16Z)/6 keto-PGF1alpha); PC(22:2(13Z,16Z)/LTE4); PC(22:2(13Z,16Z)/PGD1); PC(22:2(13Z,16Z)/PGD2); PC(22:2(13Z,16Z)/PGE1); PC(22:2(13Z,16Z)/PGE2); PC(22:2(13Z,16Z)/PGF1alpha); PC(22:2(13Z,16Z)/PGF2alpha); PC(22:2(13Z,16Z)/PGJ2); PC(22:2(13Z,16Z)/TXB2); PC(22:3(10Z,13Z,16Z)/18:1(12Z)-2OH(9,10)); PC(22:3(10Z,13Z,16Z)/18:1(12Z)-O(9S,10R)); PC(22:3(10Z,13Z,16Z)/18:1(9Z)-O(12,13)); PC(22:3(10Z,13Z,16Z)/18:2(10E,12Z)+=O(9)); PC(22:3(10Z,13Z,16Z)/18:2(9Z,11E)+=O(13)); PC(22:3(10Z,13Z,16Z)/18:3(10,12,15)-OH(9)); PC(22:3(10Z,13Z,16Z)/18:3(9,11,15)-OH(13)); PC(22:3(10Z,13Z,16Z)/20:3(5Z,11Z,14Z)-O(8,9)); PC(22:3(10Z,13Z,16Z)/20:3(5Z,8Z,11Z)-O(14R,15S)); PC(22:3(10Z,13Z,16Z)/20:3(5Z,8Z,14Z)-O(11S,12R)); PC(22:3(10Z,13Z,16Z)/20:3(6,8,11)-OH(5)); PC(22:3(10Z,13Z,16Z)/20:3(8Z,11Z,14Z)-2OH(5,6)); PC(22:3(10Z,13Z,16Z)/20:3(8Z,11Z,14Z)-O(5,6)); PC(22:3(10Z,13Z,16Z)/20:4(5E,8Z,12Z,14Z)-OH(11R)); PC(22:3(10Z,13Z,16Z)/20:4(5Z,7E,11Z,14Z)-OH(9)); PC(22:3(10Z,13Z,16Z)/20:4(5Z,8Z,10E,14Z)-OH(12S)); PC(22:3(10Z,13Z,16Z)/20:4(5Z,8Z,11Z,13E)+=O(15)); PC(22:3(10Z,13Z,16Z)/20:4(5Z,8Z,11Z,13E)-OH(15S)); PC(22:3(10Z,13Z,16Z)/20:4(5Z,8Z,11Z,14Z)-OH(16R)); PC(22:3(10Z,13Z,16Z)/20:4(5Z,8Z,11Z,14Z)-OH(17)); PC(22:3(10Z,13Z,16Z)/20:4(5Z,8Z,11Z,14Z)-OH(18R)); PC(22:3(10Z,13Z,16Z)/20:4(5Z,8Z,11Z,14Z)-OH(19S)); PC(22:3(10Z,13Z,16Z)/20:4(5Z,8Z,11Z,14Z)-OH(20)); PC(22:3(10Z,13Z,16Z)/20:4(6E,8Z,11Z,13E)-2OH(5S,15S)); PC(22:3(10Z,13Z,16Z)/20:4(6E,8Z,11Z,14Z)+=O(5)); PC(22:3(10Z,13Z,16Z)/20:4(6E,8Z,11Z,14Z)-OH(5S)); PC(22:3(10Z,13Z,16Z)/20:4(6Z,8E,10E,14Z)-2OH(5S,12R)); PC(22:3(10Z,13Z,16Z)/20:4(7E,9E,11Z,13E)-3OH(5S,6R,15S)); PC(22:3(10Z,13Z,16Z)/20:4(8Z,11Z,14Z,17Z)-2OH(5S,6R)); PC(22:3(10Z,13Z,16Z)/20:5(5Z,8Z,10E,14Z,17Z)-OH(12)); PC(22:3(10Z,13Z,16Z)/20:5(5Z,8Z,11Z,14Z,16E)-OH(18)); PC(22:3(10Z,13Z,16Z)/20:5(5Z,8Z,11Z,14Z,16E)-OH(18R)); PC(22:3(10Z,13Z,16Z)/20:5(6E,8Z,11Z,14Z,17Z)-OH(5)); PC(22:3(10Z,13Z,16Z)/20:5(7Z,9Z,11E,13E,17Z)-3OH(5,6,15)); PC(22:3(10Z,13Z,16Z)/22:5(4Z,7Z,10Z,13Z,19Z)-O(16,17)); PC(22:3(10Z,13Z,16Z)/22:6(4Z,7Z,10Z,12E,16Z,19Z)-OH(14)); PC(22:3(10Z,13Z,16Z)/22:6(4Z,7Z,10Z,13E,15E,19Z)-OH(17)); PC(22:3(10Z,13Z,16Z)/22:6(4Z,7Z,11E,13Z,15E,19Z)-2OH(10S,17)); PC(22:3(10Z,13Z,16Z)/22:6(4Z,8Z,10Z,13Z,16Z,19Z)-OH(7)); PC(22:3(10Z,13Z,16Z)/22:6(5Z,7Z,10Z,13Z,16Z,19Z)-OH(4)); PC(22:3(10Z,13Z,16Z)/22:6(5Z,8E,10Z,13Z,15E,19Z)-2OH(7S, 17S)); PC(22:3(10Z,13Z,16Z)/5-iso PGF2VI); PC(22:3(10Z,13Z,16Z)/6 keto-PGF1alpha); PC(22:3(10Z,13Z,16Z)/LTE4); PC(22:3(10Z,13Z,16Z)/PGD1); PC(22:3(10Z,13Z,16Z)/PGD2); PC(22:3(10Z,13Z,16Z)/PGE1); PC(22:3(10Z,13Z,16Z)/PGE2); PC(22:3(10Z,13Z,16Z)/PGF1alpha); PC(22:3(10Z,13Z,16Z)/PGF2alpha); PC(22:3(10Z,13Z,16Z)/PGJ2); PC(22:3(10Z,13Z,16Z)/TXB2); PC(22:4(7Z,10Z,13Z,16Z)/18:1(12Z)-2OH(9,10)); PC(22:4(7Z,10Z,13Z,16Z)/18:1(12Z)-O(9S,10R)); PC(22:4(7Z,10Z,13Z,16Z)/18:1(9Z)-O(12,13)); PC(22:4(7Z,10Z,13Z,16Z)/18:2(10E,12Z)+=O(9)); PC(22:4(7Z,10Z,13Z,16Z)/18:2(9Z,11E)+=O(13)); PC(22:4(7Z,10Z,13Z,16Z)/18:3(10,12,15)-OH(9)); PC(22:4(7Z,10Z,13Z,16Z)/18:3(9,11,15)-OH(13)); PC(22:4(7Z,10Z,13Z,16Z)/20:3(5Z,11Z,14Z)-O(8,9)); PC(22:4(7Z,10Z,13Z,16Z)/20:3(5Z,8Z,11Z)-O(14R,15S)); PC(22:4(7Z,10Z,13Z,16Z)/20:3(5Z,8Z,14Z)-O(11S,12R)); PC(22:4(7Z,10Z,13Z,16Z)/20:3(6,8,11)-OH(5)); PC(22:4(7Z,10Z,13Z,16Z)/20:3(8Z,11Z,14Z)-2OH(5,6)); PC(22:4(7Z,10Z,13Z,16Z)/20:3(8Z,11Z,14Z)-O(5,6)); PC(22:4(7Z,10Z,13Z,16Z)/20:4(5E,8Z,12Z,14Z)-OH(11R)); PC(22:4(7Z,10Z,13Z,16Z)/20:4(5Z,7E,11Z,14Z)-OH(9)); PC(22:4(7Z,10Z,13Z,16Z)/20:4(5Z,8Z,10E,14Z)-OH(12S)); PC(22:4(7Z,10Z,13Z,16Z)/20:4(5Z,8Z,11Z,13E)+=O(15)); PC(22:4(7Z,10Z,13Z,16Z)/20:4(5Z,8Z,11Z,13E)-OH(15S)); PC(22:4(7Z,10Z,13Z,16Z)/20:4(5Z,8Z,11Z,14Z)-OH(16R)); PC(22:4(7Z,10Z,13Z,16Z)/20:4(5Z,8Z,11Z,14Z)-OH(17)); PC(22:4(7Z,10Z,13Z,16Z)/20:4(5Z,8Z,11Z,14Z)-OH(18R)); PC(22:4(7Z,10Z,13Z,16Z)/20:4(5Z,8Z,11Z,14Z)-OH(19S)); PC(22:4(7Z,10Z,13Z,16Z)/20:4(5Z,8Z,11Z,14Z)-OH(20)); PC(22:4(7Z,10Z,13Z,16Z)/20:4(6E,8Z,11Z,13E)-2OH(5S,15S)); PC(22:4(7Z,10Z,13Z,16Z)/20:4(6E,8Z,11Z,14Z)+=O(5)); PC(22:4(7Z,10Z,13Z,16Z)/20:4(6E,8Z,11Z,14Z)-OH(5S)); PC(22:4(7Z,10Z,13Z,16Z)/20:4(6Z,8E,10E,14Z)-2OH(5S,12R)); PC(22:4(7Z,10Z,13Z,16Z)/20:4(7E,9E,11Z,13E)-3OH(5S,6R,15S)); PC(22:4(7Z,10Z,13Z,16Z)/20:4(8Z,11Z,14Z,17Z)-2OH(5S,6R)); PC(22:4(7Z,10Z,13Z,16Z)/20:5(5Z,8Z,10E,14Z,17Z)-OH(12)); PC(22:4(7Z,10Z,13Z,16Z)/20:5(5Z,8Z,11Z,14Z,16E)-OH(18)); PC(22:4(7Z,10Z,13Z,16Z)/20:5(5Z,8Z,11Z,14Z,16E)-OH(18R)); PC(22:4(7Z,10Z,13Z,16Z)/20:5(6E,8Z,11Z,14Z,17Z)-OH(5)); PC(22:4(7Z,10Z,13Z,16Z)/20:5(7Z,9Z,11E,13E,17Z)-3OH(5,6,15)); PC(22:4(7Z,10Z,13Z,16Z)/22:5(4Z,7Z,10Z,13Z,19Z)-O(16,17)); PC(22:4(7Z,10Z,13Z,16Z)/22:6(4Z,7Z,10Z,12E,16Z,19Z)-OH(14)); PC(22:4(7Z,10Z,13Z,16Z)/22:6(4Z,7Z,10Z,13E,15E,19Z)-OH(17)); PC(22:4(7Z,10Z,13Z,16Z)/22:6(4Z,7Z,11E,13Z,15E,19Z)-2OH(10S,17)); PC(22:4(7Z,10Z,13Z,16Z)/22:6(4Z,8Z,10Z,13Z,16Z,19Z)-OH(7)); PC(22:4(7Z,10Z,13Z,16Z)/22:6(5Z,7Z,10Z,13Z,16Z,19Z)-OH(4)); PC(22:4(7Z,10Z,13Z,16Z)/22:6(5Z,8E,10Z,13Z,15E,19Z)-2OH(7S, 17S)); PC(22:4(7Z,10Z,13Z,16Z)/5-iso PGF2VI); PC(22:4(7Z,10Z,13Z,16Z)/6 keto-PGF1alpha); PC(22:4(7Z,10Z,13Z,16Z)/LTE4); PC(22:4(7Z,10Z,13Z,16Z)/PGD1); PC(22:4(7Z,10Z,13Z,16Z)/PGD2); PC(22:4(7Z,10Z,13Z,16Z)/PGE1); PC(22:4(7Z,10Z,13Z,16Z)/PGE2); PC(22:4(7Z,10Z,13Z,16Z)/PGF1alpha); PC(22:4(7Z,10Z,13Z,16Z)/PGF2alpha); PC(22:4(7Z,10Z,13Z,16Z)/PGJ2); PC(22:4(7Z,10Z,13Z,16Z)/TXB2); PC(22:5(4Z,7Z,10Z,13Z,16Z)/18:1(12Z)-2OH(9,10)); PC(22:5(4Z,7Z,10Z,13Z,16Z)/18:1(12Z)-O(9S,10R)); PC(22:5(4Z,7Z,10Z,13Z,16Z)/18:1(9Z)-O(12,13)); PC(22:5(4Z,7Z,10Z,13Z,16Z)/18:2(10E,12Z)+=O(9)); PC(22:5(4Z,7Z,10Z,13Z,16Z)/18:2(9Z,11E)+=O(13)); PC(22:5(4Z,7Z,10Z,13Z,16Z)/18:3(10,12,15)-OH(9)); PC(22:5(4Z,7Z,10Z,13Z,16Z)/18:3(9,11,15)-OH(13)); PC(22:5(4Z,7Z,10Z,13Z,16Z)/20:3(5Z,11Z,14Z)-O(8,9)); PC(22:5(4Z,7Z,10Z,13Z,16Z)/20:3(5Z,8Z,11Z)-O(14R,15S)); PC(22:5(4Z,7Z,10Z,13Z,16Z)/20:3(5Z,8Z,14Z)-O(11S,12R)); PC(22:5(4Z,7Z,10Z,13Z,16Z)/20:3(6,8,11)-OH(5)); PC(22:5(4Z,7Z,10Z,13Z,16Z)/20:3(8Z,11Z,14Z)-2OH(5,6)); PC(22:5(4Z,7Z,10Z,13Z,16Z)/20:3(8Z,11Z,14Z)-O(5,6)); PC(22:5(4Z,7Z,10Z,13Z,16Z)/20:4(5E,8Z,12Z,14Z)-OH(11R)); PC(22:5(4Z,7Z,10Z,13Z,16Z)/20:4(5Z,7E,11Z,14Z)-OH(9)); PC(22:5(4Z,7Z,10Z,13Z,16Z)/20:4(5Z,8Z,10E,14Z)-OH(12S)); PC(22:5(4Z,7Z,10Z,13Z,16Z)/20:4(5Z,8Z,11Z,13E)+=O(15)); PC(22:5(4Z,7Z,10Z,13Z,16Z)/20:4(5Z,8Z,11Z,13E)-OH(15S)); PC(22:5(4Z,7Z,10Z,13Z,16Z)/20:4(5Z,8Z,11Z,14Z)-OH(16R)); PC(22:5(4Z,7Z,10Z,13Z,16Z)/20:4(5Z,8Z,11Z,14Z)-OH(17)); PC(22:5(4Z,7Z,10Z,13Z,16Z)/20:4(5Z,8Z,11Z,14Z)-OH(18R)); PC(22:5(4Z,7Z,10Z,13Z,16Z)/20:4(5Z,8Z,11Z,14Z)-OH(19S)); PC(22:5(4Z,7Z,10Z,13Z,16Z)/20:4(5Z,8Z,11Z,14Z)-OH(20)); PC(22:5(4Z,7Z,10Z,13Z,16Z)/20:4(6E,8Z,11Z,13E)-2OH(5S,15S)); PC(22:5(4Z,7Z,10Z,13Z,16Z)/20:4(6E,8Z,11Z,14Z)+=O(5)); PC(22:5(4Z,7Z,10Z,13Z,16Z)/20:4(6E,8Z,11Z,14Z)-OH(5S)); PC(22:5(4Z,7Z,10Z,13Z,16Z)/20:4(6Z,8E,10E,14Z)-2OH(5S,12R)); PC(22:5(4Z,7Z,10Z,13Z,16Z)/20:4(7E,9E,11Z,13E)-3OH(5S,6R,15S)); PC(22:5(4Z,7Z,10Z,13Z,16Z)/20:4(8Z,11Z,14Z,17Z)-2OH(5S,6R)); PC(22:5(4Z,7Z,10Z,13Z,16Z)/20:5(5Z,8Z,10E,14Z,17Z)-OH(12)); PC(22:5(4Z,7Z,10Z,13Z,16Z)/20:5(5Z,8Z,11Z,14Z,16E)-OH(18)); PC(22:5(4Z,7Z,10Z,13Z,16Z)/20:5(5Z,8Z,11Z,14Z,16E)-OH(18R)); PC(22:5(4Z,7Z,10Z,13Z,16Z)/20:5(6E,8Z,11Z,14Z,17Z)-OH(5)); PC(22:5(4Z,7Z,10Z,13Z,16Z)/20:5(7Z,9Z,11E,13E,17Z)-3OH(5,6,15)); PC(22:5(4Z,7Z,10Z,13Z,16Z)/22:5(4Z,7Z,10Z,13Z,19Z)-O(16,17)); PC(22:5(4Z,7Z,10Z,13Z,16Z)/22:6(4Z,7Z,10Z,12E,16Z,19Z)-OH(14)); PC(22:5(4Z,7Z,10Z,13Z,16Z)/22:6(4Z,7Z,10Z,13E,15E,19Z)-OH(17)); PC(22:5(4Z,7Z,10Z,13Z,16Z)/22:6(4Z,7Z,11E,13Z,15E,19Z)-2OH(10S,17)); PC(22:5(4Z,7Z,10Z,13Z,16Z)/22:6(4Z,8Z,10Z,13Z,16Z,19Z)-OH(7)); PC(22:5(4Z,7Z,10Z,13Z,16Z)/22:6(5Z,7Z,10Z,13Z,16Z,19Z)-OH(4)); PC(22:5(4Z,7Z,10Z,13Z,16Z)/22:6(5Z,8E,10Z,13Z,15E,19Z)-2OH(7S, 17S)); PC(22:5(4Z,7Z,10Z,13Z,16Z)/5-iso PGF2VI); PC(22:5(4Z,7Z,10Z,13Z,16Z)/6 keto-PGF1alpha); PC(22:5(4Z,7Z,10Z,13Z,16Z)/LTE4); PC(22:5(4Z,7Z,10Z,13Z,16Z)/PGD1); PC(22:5(4Z,7Z,10Z,13Z,16Z)/PGD2); PC(22:5(4Z,7Z,10Z,13Z,16Z)/PGE1); PC(22:5(4Z,7Z,10Z,13Z,16Z)/PGE2); PC(22:5(4Z,7Z,10Z,13Z,16Z)/PGF1alpha); PC(22:5(4Z,7Z,10Z,13Z,16Z)/PGF2alpha); PC(22:5(4Z,7Z,10Z,13Z,16Z)/PGJ2); PC(22:5(4Z,7Z,10Z,13Z,16Z)/TXB2); PC(22:5(4Z,7Z,10Z,13Z,19Z)-O(16,17)/14:0); PC(22:5(4Z,7Z,10Z,13Z,19Z)-O(16,17)/14:1(9Z)); PC(22:5(4Z,7Z,10Z,13Z,19Z)-O(16,17)/15:0); PC(22:5(4Z,7Z,10Z,13Z,19Z)-O(16,17)/16:0); PC(22:5(4Z,7Z,10Z,13Z,19Z)-O(16,17)/16:1(9Z)); PC(22:5(4Z,7Z,10Z,13Z,19Z)-O(16,17)/17:0); PC(22:5(4Z,7Z,10Z,13Z,19Z)-O(16,17)/18:0); PC(22:5(4Z,7Z,10Z,13Z,19Z)-O(16,17)/18:1(11Z)); PC(22:5(4Z,7Z,10Z,13Z,19Z)-O(16,17)/18:1(9Z)); PC(22:5(4Z,7Z,10Z,13Z,19Z)-O(16,17)/18:2(9Z,12Z)); PC(22:5(4Z,7Z,10Z,13Z,19Z)-O(16,17)/18:3(6Z,9Z,12Z)); PC(22:5(4Z,7Z,10Z,13Z,19Z)-O(16,17)/18:3(9Z,12Z,15Z)); PC(22:5(4Z,7Z,10Z,13Z,19Z)-O(16,17)/18:4(6Z,9Z,12Z,15Z)); PC(22:5(4Z,7Z,10Z,13Z,19Z)-O(16,17)/20:0); PC(22:5(4Z,7Z,10Z,13Z,19Z)-O(16,17)/20:1(11Z)); PC(22:5(4Z,7Z,10Z,13Z,19Z)-O(16,17)/20:2(11Z,14Z)); PC(22:5(4Z,7Z,10Z,13Z,19Z)-O(16,17)/20:3(5Z,8Z,11Z)); PC(22:5(4Z,7Z,10Z,13Z,19Z)-O(16,17)/20:3(8Z,11Z,14Z)); PC(22:5(4Z,7Z,10Z,13Z,19Z)-O(16,17)/20:4(5Z,8Z,11Z,14Z)); PC(22:5(4Z,7Z,10Z,13Z,19Z)-O(16,17)/20:4(8Z,11Z,14Z,17Z)); PC(22:5(4Z,7Z,10Z,13Z,19Z)-O(16,17)/20:5(5Z,8Z,11Z,14Z,17Z)); PC(22:5(4Z,7Z,10Z,13Z,19Z)-O(16,17)/22:0); PC(22:5(4Z,7Z,10Z,13Z,19Z)-O(16,17)/22:1(13Z)); PC(22:5(4Z,7Z,10Z,13Z,19Z)-O(16,17)/22:2(13Z,16Z)); PC(22:5(4Z,7Z,10Z,13Z,19Z)-O(16,17)/22:3(10Z,13Z,16Z)); PC(22:5(4Z,7Z,10Z,13Z,19Z)-O(16,17)/22:4(7Z,10Z,13Z,16Z)); PC(22:5(4Z,7Z,10Z,13Z,19Z)-O(16,17)/22:5(4Z,7Z,10Z,13Z,16Z)); PC(22:5(4Z,7Z,10Z,13Z,19Z)-O(16,17)/22:5(7Z,10Z,13Z,16Z,19Z)); PC(22:5(4Z,7Z,10Z,13Z,19Z)-O(16,17)/22:6(4Z,7Z,10Z,13Z,16Z,19Z)); PC(22:5(4Z,7Z,10Z,13Z,19Z)-O(16,17)/24:0); PC(22:5(4Z,7Z,10Z,13Z,19Z)-O(16,17)/24:1(15Z)); PC(22:5(4Z,7Z,10Z,13Z,19Z)-O(16,17)/2:0); PC(22:5(4Z,7Z,10Z,13Z,19Z)-O(16,17)/DiMe(11,3)); PC(22:5(4Z,7Z,10Z,13Z,19Z)-O(16,17)/DiMe(11,5)); PC(22:5(4Z,7Z,10Z,13Z,19Z)-O(16,17)/DiMe(13,5)); PC(22:5(4Z,7Z,10Z,13Z,19Z)-O(16,17)/DiMe(9,3)); PC(22:5(4Z,7Z,10Z,13Z,19Z)-O(16,17)/DiMe(9,5)); PC(22:5(4Z,7Z,10Z,13Z,19Z)-O(16,17)/P-16:0); PC(22:5(4Z,7Z,10Z,13Z,19Z)-O(16,17)/P-18:0); PC(22:5(4Z,7Z,10Z,13Z,19Z)-O(16,17)/P-18:1(11Z)); PC(22:5(4Z,7Z,10Z,13Z,19Z)-O(16,17)/P-18:1(9Z)); PC(22:5(7Z,10Z,13Z,16Z,19Z)/18:1(12Z)-2OH(9,10)); PC(22:5(7Z,10Z,13Z,16Z,19Z)/18:1(12Z)-O(9S,10R)); PC(22:5(7Z,10Z,13Z,16Z,19Z)/18:1(9Z)-O(12,13)); PC(22:5(7Z,10Z,13Z,16Z,19Z)/18:2(10E,12Z)+=O(9)); PC(22:5(7Z,10Z,13Z,16Z,19Z)/18:2(9Z,11E)+=O(13)); PC(22:5(7Z,10Z,13Z,16Z,19Z)/18:3(10,12,15)-OH(9)); PC(22:5(7Z,10Z,13Z,16Z,19Z)/18:3(9,11,15)-OH(13)); PC(22:5(7Z,10Z,13Z,16Z,19Z)/20:3(5Z,11Z,14Z)-O(8,9)); PC(22:5(7Z,10Z,13Z,16Z,19Z)/20:3(5Z,8Z,11Z)-O(14R,15S)); PC(22:5(7Z,10Z,13Z,16Z,19Z)/20:3(5Z,8Z,14Z)-O(11S,12R)); PC(22:5(7Z,10Z,13Z,16Z,19Z)/20:3(6,8,11)-OH(5)); PC(22:5(7Z,10Z,13Z,16Z,19Z)/20:3(8Z,11Z,14Z)-2OH(5,6)); PC(22:5(7Z,10Z,13Z,16Z,19Z)/20:3(8Z,11Z,14Z)-O(5,6)); PC(22:5(7Z,10Z,13Z,16Z,19Z)/20:4(5E,8Z,12Z,14Z)-OH(11R)); PC(22:5(7Z,10Z,13Z,16Z,19Z)/20:4(5Z,7E,11Z,14Z)-OH(9)); PC(22:5(7Z,10Z,13Z,16Z,19Z)/20:4(5Z,8Z,10E,14Z)-OH(12S)); PC(22:5(7Z,10Z,13Z,16Z,19Z)/20:4(5Z,8Z,11Z,13E)+=O(15)); PC(22:5(7Z,10Z,13Z,16Z,19Z)/20:4(5Z,8Z,11Z,13E)-OH(15S)); PC(22:5(7Z,10Z,13Z,16Z,19Z)/20:4(5Z,8Z,11Z,14Z)-OH(16R)); PC(22:5(7Z,10Z,13Z,16Z,19Z)/20:4(5Z,8Z,11Z,14Z)-OH(17)); PC(22:5(7Z,10Z,13Z,16Z,19Z)/20:4(5Z,8Z,11Z,14Z)-OH(18R)); PC(22:5(7Z,10Z,13Z,16Z,19Z)/20:4(5Z,8Z,11Z,14Z)-OH(19S)); PC(22:5(7Z,10Z,13Z,16Z,19Z)/20:4(5Z,8Z,11Z,14Z)-OH(20)); PC(22:5(7Z,10Z,13Z,16Z,19Z)/20:4(6E,8Z,11Z,13E)-2OH(5S,15S)); PC(22:5(7Z,10Z,13Z,16Z,19Z)/20:4(6E,8Z,11Z,14Z)+=O(5)); PC(22:5(7Z,10Z,13Z,16Z,19Z)/20:4(6E,8Z,11Z,14Z)-OH(5S)); PC(22:5(7Z,10Z,13Z,16Z,19Z)/20:4(6Z,8E,10E,14Z)-2OH(5S,12R)); PC(22:5(7Z,10Z,13Z,16Z,19Z)/20:4(7E,9E,11Z,13E)-3OH(5S,6R,15S)); PC(22:5(7Z,10Z,13Z,16Z,19Z)/20:4(8Z,11Z,14Z,17Z)-2OH(5S,6R)); PC(22:5(7Z,10Z,13Z,16Z,19Z)/20:5(5Z,8Z,10E,14Z,17Z)-OH(12)); PC(22:5(7Z,10Z,13Z,16Z,19Z)/20:5(5Z,8Z,11Z,14Z,16E)-OH(18)); PC(22:5(7Z,10Z,13Z,16Z,19Z)/20:5(5Z,8Z,11Z,14Z,16E)-OH(18R)); PC(22:5(7Z,10Z,13Z,16Z,19Z)/20:5(6E,8Z,11Z,14Z,17Z)-OH(5)); PC(22:5(7Z,10Z,13Z,16Z,19Z)/20:5(7Z,9Z,11E,13E,17Z)-3OH(5,6,15)); PC(22:5(7Z,10Z,13Z,16Z,19Z)/22:5(4Z,7Z,10Z,13Z,19Z)-O(16,17)); PC(22:5(7Z,10Z,13Z,16Z,19Z)/22:6(4Z,7Z,10Z,12E,16Z,19Z)-OH(14)); PC(22:5(7Z,10Z,13Z,16Z,19Z)/22:6(4Z,7Z,10Z,13E,15E,19Z)-OH(17)); PC(22:5(7Z,10Z,13Z,16Z,19Z)/22:6(4Z,7Z,11E,13Z,15E,19Z)-2OH(10S,17)); PC(22:5(7Z,10Z,13Z,16Z,19Z)/22:6(4Z,8Z,10Z,13Z,16Z,19Z)-OH(7)); PC(22:5(7Z,10Z,13Z,16Z,19Z)/22:6(5Z,7Z,10Z,13Z,16Z,19Z)-OH(4)); PC(22:5(7Z,10Z,13Z,16Z,19Z)/22:6(5Z,8E,10Z,13Z,15E,19Z)-2OH(7S, 17S)); PC(22:5(7Z,10Z,13Z,16Z,19Z)/5-iso PGF2VI); PC(22:5(7Z,10Z,13Z,16Z,19Z)/6 keto-PGF1alpha); PC(22:5(7Z,10Z,13Z,16Z,19Z)/LTE4); PC(22:5(7Z,10Z,13Z,16Z,19Z)/PGD1); PC(22:5(7Z,10Z,13Z,16Z,19Z)/PGD2); PC(22:5(7Z,10Z,13Z,16Z,19Z)/PGE1); PC(22:5(7Z,10Z,13Z,16Z,19Z)/PGE2); PC(22:5(7Z,10Z,13Z,16Z,19Z)/PGF1alpha); PC(22:5(7Z,10Z,13Z,16Z,19Z)/PGF2alpha); PC(22:5(7Z,10Z,13Z,16Z,19Z)/PGJ2); PC(22:5(7Z,10Z,13Z,16Z,19Z)/TXB2); PC(22:6(4Z,7Z,10Z,12E,16Z,19Z)-OH(14)/14:0); PC(22:6(4Z,7Z,10Z,12E,16Z,19Z)-OH(14)/14:1(9Z)); PC(22:6(4Z,7Z,10Z,12E,16Z,19Z)-OH(14)/15:0); PC(22:6(4Z,7Z,10Z,12E,16Z,19Z)-OH(14)/16:0); PC(22:6(4Z,7Z,10Z,12E,16Z,19Z)-OH(14)/16:1(9Z)); PC(22:6(4Z,7Z,10Z,12E,16Z,19Z)-OH(14)/17:0); PC(22:6(4Z,7Z,10Z,12E,16Z,19Z)-OH(14)/18:0); PC(22:6(4Z,7Z,10Z,12E,16Z,19Z)-OH(14)/18:1(11Z)); PC(22:6(4Z,7Z,10Z,12E,16Z,19Z)-OH(14)/18:1(9Z)); PC(22:6(4Z,7Z,10Z,12E,16Z,19Z)-OH(14)/18:2(9Z,12Z)); PC(22:6(4Z,7Z,10Z,12E,16Z,19Z)-OH(14)/18:3(6Z,9Z,12Z)); PC(22:6(4Z,7Z,10Z,12E,16Z,19Z)-OH(14)/18:3(9Z,12Z,15Z)); PC(22:6(4Z,7Z,10Z,12E,16Z,19Z)-OH(14)/18:4(6Z,9Z,12Z,15Z)); PC(22:6(4Z,7Z,10Z,12E,16Z,19Z)-OH(14)/20:0); PC(22:6(4Z,7Z,10Z,12E,16Z,19Z)-OH(14)/20:1(11Z)); PC(22:6(4Z,7Z,10Z,12E,16Z,19Z)-OH(14)/20:2(11Z,14Z)); PC(22:6(4Z,7Z,10Z,12E,16Z,19Z)-OH(14)/20:3(5Z,8Z,11Z)); PC(22:6(4Z,7Z,10Z,12E,16Z,19Z)-OH(14)/20:3(8Z,11Z,14Z)); PC(22:6(4Z,7Z,10Z,12E,16Z,19Z)-OH(14)/20:4(5Z,8Z,11Z,14Z)); PC(22:6(4Z,7Z,10Z,12E,16Z,19Z)-OH(14)/20:4(8Z,11Z,14Z,17Z)); PC(22:6(4Z,7Z,10Z,12E,16Z,19Z)-OH(14)/20:5(5Z,8Z,11Z,14Z,17Z)); PC(22:6(4Z,7Z,10Z,12E,16Z,19Z)-OH(14)/22:0); PC(22:6(4Z,7Z,10Z,12E,16Z,19Z)-OH(14)/22:1(13Z)); PC(22:6(4Z,7Z,10Z,12E,16Z,19Z)-OH(14)/22:2(13Z,16Z)); PC(22:6(4Z,7Z,10Z,12E,16Z,19Z)-OH(14)/22:3(10Z,13Z,16Z)); PC(22:6(4Z,7Z,10Z,12E,16Z,19Z)-OH(14)/22:4(7Z,10Z,13Z,16Z)); PC(22:6(4Z,7Z,10Z,12E,16Z,19Z)-OH(14)/22:5(4Z,7Z,10Z,13Z,16Z)); PC(22:6(4Z,7Z,10Z,12E,16Z,19Z)-OH(14)/22:5(7Z,10Z,13Z,16Z,19Z)); PC(22:6(4Z,7Z,10Z,12E,16Z,19Z)-OH(14)/22:6(4Z,7Z,10Z,13Z,16Z,19Z)); PC(22:6(4Z,7Z,10Z,12E,16Z,19Z)-OH(14)/24:0); PC(22:6(4Z,7Z,10Z,12E,16Z,19Z)-OH(14)/24:1(15Z)); PC(22:6(4Z,7Z,10Z,12E,16Z,19Z)-OH(14)/2:0); PC(22:6(4Z,7Z,10Z,12E,16Z,19Z)-OH(14)/DiMe(11,3)); PC(22:6(4Z,7Z,10Z,12E,16Z,19Z)-OH(14)/DiMe(13,5)); PC(22:6(4Z,7Z,10Z,12E,16Z,19Z)-OH(14)/DiMe(9,3)); PC(22:6(4Z,7Z,10Z,12E,16Z,19Z)-OH(14)/DiMe(9,5)); PC(22:6(4Z,7Z,10Z,12E,16Z,19Z)-OH(14)/P-16:0); PC(22:6(4Z,7Z,10Z,12E,16Z,19Z)-OH(14)/P-18:0); PC(22:6(4Z,7Z,10Z,12E,16Z,19Z)-OH(14)/P-18:1(11Z)); PC(22:6(4Z,7Z,10Z,12E,16Z,19Z)-OH(14)/P-18:1(9Z)); PC(22:6(4Z,7Z,10Z,13E,15E,19Z)-OH(17)/14:0); PC(22:6(4Z,7Z,10Z,13E,15E,19Z)-OH(17)/14:1(9Z)); PC(22:6(4Z,7Z,10Z,13E,15E,19Z)-OH(17)/15:0); PC(22:6(4Z,7Z,10Z,13E,15E,19Z)-OH(17)/16:0); PC(22:6(4Z,7Z,10Z,13E,15E,19Z)-OH(17)/16:1(9Z)); PC(22:6(4Z,7Z,10Z,13E,15E,19Z)-OH(17)/17:0); PC(22:6(4Z,7Z,10Z,13E,15E,19Z)-OH(17)/18:0); PC(22:6(4Z,7Z,10Z,13E,15E,19Z)-OH(17)/18:1(11Z)); PC(22:6(4Z,7Z,10Z,13E,15E,19Z)-OH(17)/18:1(9Z)); PC(22:6(4Z,7Z,10Z,13E,15E,19Z)-OH(17)/18:2(9Z,12Z)); PC(22:6(4Z,7Z,10Z,13E,15E,19Z)-OH(17)/18:3(6Z,9Z,12Z)); PC(22:6(4Z,7Z,10Z,13E,15E,19Z)-OH(17)/18:3(9Z,12Z,15Z)); PC(22:6(4Z,7Z,10Z,13E,15E,19Z)-OH(17)/18:4(6Z,9Z,12Z,15Z)); PC(22:6(4Z,7Z,10Z,13E,15E,19Z)-OH(17)/20:0); PC(22:6(4Z,7Z,10Z,13E,15E,19Z)-OH(17)/20:1(11Z)); PC(22:6(4Z,7Z,10Z,13E,15E,19Z)-OH(17)/20:2(11Z,14Z)); PC(22:6(4Z,7Z,10Z,13E,15E,19Z)-OH(17)/20:3(5Z,8Z,11Z)); PC(22:6(4Z,7Z,10Z,13E,15E,19Z)-OH(17)/20:3(8Z,11Z,14Z)); PC(22:6(4Z,7Z,10Z,13E,15E,19Z)-OH(17)/20:4(5Z,8Z,11Z,14Z)); PC(22:6(4Z,7Z,10Z,13E,15E,19Z)-OH(17)/20:4(8Z,11Z,14Z,17Z)); PC(22:6(4Z,7Z,10Z,13E,15E,19Z)-OH(17)/20:5(5Z,8Z,11Z,14Z,17Z)); PC(22:6(4Z,7Z,10Z,13E,15E,19Z)-OH(17)/22:0); PC(22:6(4Z,7Z,10Z,13E,15E,19Z)-OH(17)/22:1(13Z)); PC(22:6(4Z,7Z,10Z,13E,15E,19Z)-OH(17)/22:2(13Z,16Z)); PC(22:6(4Z,7Z,10Z,13E,15E,19Z)-OH(17)/22:3(10Z,13Z,16Z)); PC(22:6(4Z,7Z,10Z,13E,15E,19Z)-OH(17)/22:4(7Z,10Z,13Z,16Z)); PC(22:6(4Z,7Z,10Z,13E,15E,19Z)-OH(17)/22:5(4Z,7Z,10Z,13Z,16Z)); PC(22:6(4Z,7Z,10Z,13E,15E,19Z)-OH(17)/22:5(7Z,10Z,13Z,16Z,19Z)); PC(22:6(4Z,7Z,10Z,13E,15E,19Z)-OH(17)/22:6(4Z,7Z,10Z,13Z,16Z,19Z)); PC(22:6(4Z,7Z,10Z,13E,15E,19Z)-OH(17)/24:0); PC(22:6(4Z,7Z,10Z,13E,15E,19Z)-OH(17)/24:1(15Z)); PC(22:6(4Z,7Z,10Z,13E,15E,19Z)-OH(17)/2:0); PC(22:6(4Z,7Z,10Z,13E,15E,19Z)-OH(17)/DiMe(11,3)); PC(22:6(4Z,7Z,10Z,13E,15E,19Z)-OH(17)/DiMe(11,5)); PC(22:6(4Z,7Z,10Z,13E,15E,19Z)-OH(17)/DiMe(13,5)); PC(22:6(4Z,7Z,10Z,13E,15E,19Z)-OH(17)/DiMe(9,3)); PC(22:6(4Z,7Z,10Z,13E,15E,19Z)-OH(17)/DiMe(9,5)); PC(22:6(4Z,7Z,10Z,13E,15E,19Z)-OH(17)/P-16:0); PC(22:6(4Z,7Z,10Z,13E,15E,19Z)-OH(17)/P-18:0); PC(22:6(4Z,7Z,10Z,13E,15E,19Z)-OH(17)/P-18:1(11Z)); PC(22:6(4Z,7Z,10Z,13E,15E,19Z)-OH(17)/P-18:1(9Z)); PC(22:6(4Z,7Z,10Z,13Z,16Z,19Z)/18:1(12Z)-2OH(9,10)); PC(22:6(4Z,7Z,10Z,13Z,16Z,19Z)/18:1(12Z)-O(9S,10R)); PC(22:6(4Z,7Z,10Z,13Z,16Z,19Z)/18:1(9Z)-O(12,13)); PC(22:6(4Z,7Z,10Z,13Z,16Z,19Z)/18:2(10E,12Z)+=O(9)); PC(22:6(4Z,7Z,10Z,13Z,16Z,19Z)/18:2(9Z,11E)+=O(13)); PC(22:6(4Z,7Z,10Z,13Z,16Z,19Z)/18:3(10,12,15)-OH(9)); PC(22:6(4Z,7Z,10Z,13Z,16Z,19Z)/18:3(9,11,15)-OH(13)); PC(22:6(4Z,7Z,10Z,13Z,16Z,19Z)/20:3(5Z,11Z,14Z)-O(8,9)); PC(22:6(4Z,7Z,10Z,13Z,16Z,19Z)/20:3(5Z,8Z,11Z)-O(14R,15S)); PC(22:6(4Z,7Z,10Z,13Z,16Z,19Z)/20:3(5Z,8Z,14Z)-O(11S,12R)); PC(22:6(4Z,7Z,10Z,13Z,16Z,19Z)/20:3(6,8,11)-OH(5)); PC(22:6(4Z,7Z,10Z,13Z,16Z,19Z)/20:3(8Z,11Z,14Z)-2OH(5,6)); PC(22:6(4Z,7Z,10Z,13Z,16Z,19Z)/20:3(8Z,11Z,14Z)-O(5,6)); PC(22:6(4Z,7Z,10Z,13Z,16Z,19Z)/20:4(5E,8Z,12Z,14Z)-OH(11R)); PC(22:6(4Z,7Z,10Z,13Z,16Z,19Z)/20:4(5Z,7E,11Z,14Z)-OH(9)); PC(22:6(4Z,7Z,10Z,13Z,16Z,19Z)/20:4(5Z,8Z,10E,14Z)-OH(12S)); PC(22:6(4Z,7Z,10Z,13Z,16Z,19Z)/20:4(5Z,8Z,11Z,13E)+=O(15)); PC(22:6(4Z,7Z,10Z,13Z,16Z,19Z)/20:4(5Z,8Z,11Z,13E)-OH(15S)); PC(22:6(4Z,7Z,10Z,13Z,16Z,19Z)/20:4(5Z,8Z,11Z,14Z)-OH(16R)); PC(22:6(4Z,7Z,10Z,13Z,16Z,19Z)/20:4(5Z,8Z,11Z,14Z)-OH(17)); PC(22:6(4Z,7Z,10Z,13Z,16Z,19Z)/20:4(5Z,8Z,11Z,14Z)-OH(18R)); PC(22:6(4Z,7Z,10Z,13Z,16Z,19Z)/20:4(5Z,8Z,11Z,14Z)-OH(19S)); PC(22:6(4Z,7Z,10Z,13Z,16Z,19Z)/20:4(5Z,8Z,11Z,14Z)-OH(20)); PC(22:6(4Z,7Z,10Z,13Z,16Z,19Z)/20:4(6E,8Z,11Z,13E)-2OH(5S,15S)); PC(22:6(4Z,7Z,10Z,13Z,16Z,19Z)/20:4(6E,8Z,11Z,14Z)+=O(5)); PC(22:6(4Z,7Z,10Z,13Z,16Z,19Z)/20:4(6E,8Z,11Z,14Z)-OH(5S)); PC(22:6(4Z,7Z,10Z,13Z,16Z,19Z)/20:4(6Z,8E,10E,14Z)-2OH(5S,12R)); PC(22:6(4Z,7Z,10Z,13Z,16Z,19Z)/20:4(7E,9E,11Z,13E)-3OH(5S,6R,15S)); PC(22:6(4Z,7Z,10Z,13Z,16Z,19Z)/20:4(8Z,11Z,14Z,17Z)-2OH(5S,6R)); PC(22:6(4Z,7Z,10Z,13Z,16Z,19Z)/20:5(5Z,8Z,10E,14Z,17Z)-OH(12)); PC(22:6(4Z,7Z,10Z,13Z,16Z,19Z)/20:5(5Z,8Z,11Z,14Z,16E)-OH(18)); PC(22:6(4Z,7Z,10Z,13Z,16Z,19Z)/20:5(5Z,8Z,11Z,14Z,16E)-OH(18R)); PC(22:6(4Z,7Z,10Z,13Z,16Z,19Z)/20:5(6E,8Z,11Z,14Z,17Z)-OH(5)); PC(22:6(4Z,7Z,10Z,13Z,16Z,19Z)/20:5(7Z,9Z,11E,13E,17Z)-3OH(5,6,15)); PC(22:6(4Z,7Z,10Z,13Z,16Z,19Z)/22:5(4Z,7Z,10Z,13Z,19Z)-O(16,17)); PC(22:6(4Z,7Z,10Z,13Z,16Z,19Z)/22:6(4Z,7Z,10Z,12E,16Z,19Z)-OH(14)); PC(22:6(4Z,7Z,10Z,13Z,16Z,19Z)/22:6(4Z,7Z,10Z,13E,15E,19Z)-OH(17)); PC(22:6(4Z,7Z,10Z,13Z,16Z,19Z)/22:6(4Z,7Z,11E,13Z,15E,19Z)-2OH(10S,17)); PC(22:6(4Z,7Z,10Z,13Z,16Z,19Z)/22:6(4Z,8Z,10Z,13Z,16Z,19Z)-OH(7)); PC(22:6(4Z,7Z,10Z,13Z,16Z,19Z)/22:6(5Z,7Z,10Z,13Z,16Z,19Z)-OH(4)); PC(22:6(4Z,7Z,10Z,13Z,16Z,19Z)/22:6(5Z,8E,10Z,13Z,15E,19Z)-2OH(7S, 17S)); PC(22:6(4Z,7Z,10Z,13Z,16Z,19Z)/5-iso PGF2VI); PC(22:6(4Z,7Z,10Z,13Z,16Z,19Z)/6 keto-PGF1alpha)

Protein: Probable phospholipid-transporting ATPase IB (gene ATP8A2, UniProt Q9NTI2, HMDBP01247, locus 13q12); also called ATPase class I type 8A member 2, ML-1 (part 9 of 22)